Path2Models BMID000000141623: Glycerophospholipid metabolism
Organism: Halorubrum lacusprofundi (strain ATCC 49239 / DSM 5036 / JCM 8891 / ACAM 34)
11 reactions and 13 genes.
The model assigns no subsystems; reactions are grouped by the KEGG pathway of their KEGG reaction, so a group may be only a fragment of its pathway. Arrows are two-way because the pipeline did not curate directions.

reaction | equation | compartment | EC | gene rule | PMID
MNXR58187_i: CDP-diacylglycerol:L-serine 3-phosphatidyltransferase | H(+) + CMP + 3-sn-phosphatidyl-L-serine ⇌ a CDP-diacylglycerol + L-serine | intracellular | 2.7.8.8 | HLAC_RS03015 [Hlac_0607] | -
MNXR1099_i: CDP-diacylglycerol:sn-glycerol-3-phosphate 3-phosphatidyltransferase | H(+) + CMP + 3-(3-sn-phosphatidyl)-sn-glycerol 1-phosphate ⇌ a CDP-diacylglycerol + sn-glycerol 3-phosphate(2-) | intracellular | 2.7.8.5 | HLAC_RS02590 [Hlac_0521] or HLAC_RS06650 [Hlac_1342] | -
MNXR55514_i: sn-Glycerol-3-phosphate:(acceptor) 2-oxidoreductase | H(+) + sn-glycerol 3-phosphate(2-) + FAD ⇌ H(+) + FADH2 + glycerone phosphate | intracellular | 1.1.5.3, 1.1.99.5 | glpA [Hlac_1123] or glpB [Hlac_1124] or HLAC_RS05565 [Hlac_1125] | -
MNXR6571_i: sn-Glycerol-1-phosphate:NADP 2-oxidoreductase | H(+) + NADPH + glycerone phosphate ⇌ sn-glycerol 1-phosphate(2-) + NADP(+) | intracellular | 1.1.1.261 | MetaCyc_GIWW_672_MONOMER | -
MNXR57044_i: Geranylgeranyl diphosphate:sn-glyceryl phosphate geranylgeranyltransferase | diphosphate(3-) + sn-3-O-(geranylgeranyl)glycerol 1-phosphate(2-) ⇌ sn-glycerol 1-phosphate(2-) + Geranylgeranyl diphosphate | intracellular | 2.5.1.41 | MetaCyc_GIWW_1946_MONOMER or MetaCyc_GIWW_2127_MONOMER | -
MNXR57045_i: Geranylgeranyl diphosphate:sn-3-O-(geranylgeranyl)glycerol 1-phosphate geranylgeranyltransferase | Geranylgeranyl diphosphate + sn-3-O-(geranylgeranyl)glycerol 1-phosphate(2-) ⇌ diphosphate(3-) + 2,3-bis-O-(geranylgeranyl)glycerol 1-phosphate(2-) | intracellular | 2.5.1.42 | MetaCyc_GIWW_2127_MONOMER | -
MNXR1091_i: CTP:2,3-bis-O-(geranylgeranyl)-sn-glycerol-1-phosphate cytidylyltransferase | H(+) + diphosphate(3-) + CDP-2,3-bis-O-(geranylgeranyl)-sn-glycerol ⇌ H(+) + 2,3-bis-O-(geranylgeranyl)glycerol 1-phosphate(2-) + CTP(3-) | intracellular | 2.7.7.67 | - | -
MNXR2434_i: CTP:sn-glycerol-3-phosphate cytidylyltransferase | H(+) + diphosphate(3-) + CDP-glycerol(2-) ⇌ H(+) + CTP(3-) + sn-glycerol 3-phosphate(2-) | intracellular | 2.7.7.39 | HLAC_RS11950 [Hlac_2406] | -
MNXR57369_i: L-1-phosphatidylethanolamine:L-serine phosphatidyltransferase | ethanolamine + 3-sn-phosphatidyl-L-serine ⇌ sn-glycero-3-phosphoethanolamine zwitterion + L-serine | intracellular | 2.7.8.29 | HLAC_RS12495 [Hlac_2518] | -
MNXR56304_i: Phsophatidyl-L-serine carboxy-lyase | H(+) + 3-sn-phosphatidyl-L-serine ⇌ CO(2) + sn-glycero-3-phosphoethanolamine zwitterion | intracellular | 4.1.1.65 | HLAC_RS12495 [Hlac_2518] or MetaCyc_GIWW_2571_MONOMER | -
MNXR1417_i: ATP:1,2-diacylglycerol 3-phosphotransferase | H(+) + a 1,2-diacylglycerol-3-phosphate + ADP ⇌ ATP + 1,2-diacyl-sn-glycerol | intracellular | 2.7.1.107 | MetaCyc_GIWW_1165_MONOMER | -

Genes: HLAC_RS03015, glpA, glpB, HLAC_RS05565, HLAC_RS11950, HLAC_RS12495, MetaCyc_GIWW_2571_MONOMER, HLAC_RS02590, HLAC_RS06650, MetaCyc_GIWW_1946_MONOMER, MetaCyc_GIWW_2127_MONOMER, MetaCyc_GIWW_1165_MONOMER, MetaCyc_GIWW_672_MONOMER